Purine metabolism in Ligilactobacillus agilis
Subsystem of Lactobacillus agilis strain UMNLA2 (Tjmoutinho/Lactobacillus), a genome-scale metabolic model of Ligilactobacillus agilis. It holds 53 reactions and 37 genes.
The model file names no subsystems; reactions are grouped by the subsystem or pathway that their identifiers have in BiGG, VMH, KEGG or MetaCyc, so a group may be only a fragment of its pathway.

1. ATP phosphohydrolase (protein-secreting) (rxn00062_c), EC 3.6.1.15, 3.6.1.3, 3.6.1.5
   H2O + ATP → ADP + Phosphate + H+  (cytosol)
   Genes: 1601_._15_._peg_._396 or 1601_._15_._peg_._951

2. guanosine-3',5'-bis(diphosphate) 3'-diphosphohydrolase (rxn00242_c), EC 3.1.7.2
   H2O + Guanosine 3',5'-bis(diphosphate) → PPi + GDP  (cytosol)
   Genes: 1601_._15_._peg_._1620

3. ATP:AMP phosphotransferase (rxn00097_c), EC 2.7.4.3
   ATP + AMP + H+ ⇌ 2 ADP  (cytosol)
   Genes: 1601_._15_._peg_._1576

4. 2'-Deoxyguanosine 5'-triphosphate:oxydized-thioredoxin 2'-oxidoreductase (rxn05234_c), EC 1.17.4.2
   GTP + trdrd → H2O + dGTP + trdox  (cytosol)
   Genes: 1601_._15_._peg_._1747

5. 5-phosphoribosylamine:diphosphate phospho-alpha-D-ribosyltransferase (glutamate-amidating) (rxn00790_c), EC 2.4.2.14
   H2O + L-Glutamine + PRPP → PPi + L-Glutamate + H+ + 5-Phosphoribosylamine  (cytosol)
   Genes: 1601_._15_._peg_._823

6. 5-Phospho-D-ribosylamine:glycine ligase (ADP-forming) (rxn02895_c), EC 6.3.4.13
   ATP + Glycine + 5-Phosphoribosylamine → ADP + Phosphate + H+ + GAR  (cytosol)
   Genes: 1601_._15_._peg_._827

7. 10-Formyltetrahydrofolate:5'-phosphoribosylglycinamide formyltransferase (rxn03004_c), EC 2.1.2.2
   10-Formyltetrahydrofolate + GAR ⇌ H+ + Tetrahydrofolate + N-Formyl-GAR  (cytosol)
   Genes: 1601_._15_._peg_._825 or 1601_._15_._peg_._825

8. 10-Formyltetrahydrofolate:5'-phosphoribosyl-5-amino-4-imidazolecarboxamide formyltransferase (rxn03137_c), EC 2.1.2.3
   10-Formyltetrahydrofolate + AICAR ⇌ Tetrahydrofolate + FAICAR  (cytosol)
   Genes: 1601_._15_._peg_._826 and 1601_._15_._peg_._826

9. IMP 1,2-hydrolase (decyclizing) (rxn00832_c), EC 2.1.2.3, 3.5.4.10
   H2O + IMP ⇌ FAICAR  (cytosol)
   Genes: 1601_._15_._peg_._826 and 1601_._15_._peg_._826

10. 5'-Phosphoribosylformylglycinamide:L-glutamine amido-ligase (ADP-forming) (rxn03084_c), EC 6.3.5.3
   H2O + ATP + L-Glutamine + N-Formyl-GAR → ADP + Phosphate + L-Glutamate + H+ + 5'-Phosphoribosylformylglycinamidine  (cytosol)
   Genes: 1601_._15_._peg_._820 and 1601_._15_._peg_._821 and 1601_._15_._peg_._822

11. 2-(Formamido)-N1-(5-phosphoribosyl)acetamidine cyclo-ligase (ADP-forming) (rxn02937_c), EC 6.3.3.1
   ATP + 5'-Phosphoribosylformylglycinamidine ⇌ ADP + Phosphate + H+ + AIR  (cytosol)
   Genes: 1601_._15_._peg_._824 or 1601_._15_._peg_._824

12. Adenosine 5'-monophosphate phosphohydrolase (rxn00132_c), EC 3.1.3.5
   H2O + AMP → Phosphate + Adenosine  (cytosol)
   Genes: 1601_._15_._peg_._577

13. Adenosine ribohydrolase (rxn00927_c), EC 3.2.2.1, 3.2.2.7, 3.2.2.8
   H2O + Adenosine ⇌ D-Ribose + Adenine  (cytosol)
   Genes: 1601_._15_._peg_._1615 or 1601_._15_._peg_._1911

14. Xanthosine ribohydrolase (rxn01545_c), EC 3.2.2.1, 3.2.2.8
   H2O + Xanthosine ⇌ D-Ribose + XAN  (cytosol)
   Genes: 1601_._15_._peg_._1615 or 1601_._15_._peg_._1911

15. Inosine ribohydrolase (rxn01299_c), EC 3.2.2.1, 3.2.2.2, 3.2.2.8
   H2O + Inosine ⇌ D-Ribose + HYXN  (cytosol)
   Genes: 1601_._15_._peg_._1615 or 1601_._15_._peg_._1911

16. Guanosine ribohydrolase (rxn01226_c), EC 3.2.2.1, 3.2.2.8
   H2O + Guanosine ⇌ D-Ribose + Guanine  (cytosol)
   Genes: 1601_._15_._peg_._1615 or 1601_._15_._peg_._1911

17. guanosine:phosphate alpha-D-ribosyltransferase (rxn01548_c), EC 2.4.2.1, 2.4.2.15
   Phosphate + Guanosine ⇌ Guanine + Ribose 1-phosphate  (cytosol)
   Genes: 1601_._15_._peg_._836

18. GMP:diphosphate 5-phospho-alpha-D-ribosyltransferase (rxn00915_c), EC 2.4.2.22, 2.4.2.7, 2.4.2.8
   PRPP + Guanine → PPi + H+ + GMP  (cytosol)
   Genes: 1601_._15_._peg_._408

19. inosine-5'-phosphate:NADP+ oxidoreductase (aminating) (rxn00837_c), EC 1.6.6.8, 1.7.1.7
   NADPH + 2 H+ + GMP → NADP + NH3 + IMP  (cytosol)
   Genes: 1601_._15_._peg_._1850

20. IMP:L-aspartate ligase (GDP-forming) (rxn00838_c), EC 6.3.4.4
   GTP + L-Aspartate + IMP → Phosphate + GDP + 2 H+ + Adenylosuccinate  (cytosol)
   Genes: 1601_._15_._peg_._574

21. N6-(1,2-dicarboxyethyl)AMP AMP-lyase (fumarate-forming) (rxn00800_c), EC 4.3.2.2
   Adenylosuccinate ⇌ AMP + Fumarate  (cytosol)
   Genes: 1601_._15_._peg_._813 or 1601_._15_._peg_._813

22. 1-(5'-Phosphoribosyl)-5-amino-4-(N-succinocarboxamide)-imidazole AMP-lyase (rxn03136_c), EC 4.3.2.2
   SAICAR ⇌ H+ + Fumarate + AICAR  (cytosol)
   Genes: 1601_._15_._peg_._813 or 1601_._15_._peg_._813

23. Inosine 5'-monophosphate phosphohydrolase (rxn00831_c), EC 3.1.3.5, 3.1.3.99
   H2O + IMP → Phosphate + Inosine  (cytosol)
   Genes: 1601_._15_._peg_._577

24. inosine:phosphate alpha-D-ribosyltransferase (rxn01358_c), EC 2.4.2.1, 2.4.2.15
   Phosphate + Inosine ⇌ HYXN + Ribose 1-phosphate  (cytosol)
   Genes: 1601_._15_._peg_._836

25. IMP:diphosphate phospho-D-ribosyltransferase (rxn00836_c), EC 2.4.2.8
   PRPP + HYXN → PPi + H+ + IMP  (cytosol)
   Genes: 1601_._15_._peg_._408

26. IMP:NAD+ oxidoreductase (rxn00834_c), EC 1.1.1.205
   H2O + NAD + IMP ⇌ NADH + H+ + XMP  (cytosol)
   Genes: 1601_._15_._peg_._948

27. Xanthosine 5'-phosphate phosphohydrolase (rxn01961_c), EC 3.1.3.5
   H2O + XMP → Phosphate + Xanthosine  (cytosol)
   Genes: 1601_._15_._peg_._577

28. Xanthosine:orthophosphate ribosyltransferase (rxn01649_c), EC 2.4.2.-, 2.4.2.1
   Phosphate + Xanthosine ⇌ XAN + Ribose 1-phosphate  (cytosol)
   Genes: 1601_._15_._peg_._836

29. XMP:pyrophosphate phosphoribosyltransferase (rxn01544_c), EC 2.4.2.22, 2.4.2.8
   PRPP + XAN → PPi + H+ + XMP  (cytosol)
   Genes: 1601_._15_._peg_._408 or 1601_._15_._peg_._1627

30. Adenosine:phosphate alpha-D-ribosyltransferase (rxn01138_c), EC 2.4.2.1
   Phosphate + Adenosine ⇌ Adenine + Ribose 1-phosphate  (cytosol)
   Genes: 1601_._15_._peg_._836

31. AMP:diphosphate phospho-D-ribosyltransferase (rxn00139_c), EC 2.4.2.7, 2.4.2.8
   PRPP + Adenine → PPi + AMP + H+  (cytosol)
   Genes: 1601_._15_._peg_._1878

32. Deoxyadenosine:orthophosphate ribosyltransferase (rxn01859_c), EC 2.4.2.1
   Phosphate + Deoxyadenosine ⇌ Adenine + deoxyribose-1-phosphate  (cytosol)
   Genes: 1601_._15_._peg_._836

33. Deoxyguanosine:orthophosphate ribosyltransferase (rxn01446_c), EC 2.4.2.1, 2.4.2.4
   Phosphate + Deoxyguanosine ⇌ Guanine + deoxyribose-1-phosphate  (cytosol)
   Genes: 1601_._15_._peg_._836

34. Deoxyinosine:orthophosphate ribosyltransferase (rxn01985_c), EC 2.4.2.1, 2.4.2.4
   Phosphate + Deoxyinosine ⇌ HYXN + deoxyribose-1-phosphate  (cytosol)
   Genes: 1601_._15_._peg_._836

35. urate-3-ribonucleoside:phosphate D-ribosyltransferase (rxn06205_c), EC 2.4.2.16
   Phosphate + Urate-3-ribonucleoside ⇌ Urate + Ribose 1-phosphate  (cytosol)
   Genes: 1601_._15_._peg_._840

36. Guanosine 5'-monophosphate phosphohydrolase (rxn00913_c), EC 3.1.3.5
   H2O + GMP → Phosphate + Guanosine  (cytosol)
   Genes: 1601_._15_._peg_._577

37. ATP:GMP phosphotransferase (rxn00239_c), EC 2.7.4.8
   ATP + H+ + GMP ⇌ ADP + GDP  (cytosol)
   Genes: 1601_._15_._peg_._1707 or 1601_._15_._peg_._1707

38. ATP:adenosine 5'-phosphotransferase (rxn00134_c), EC 2.7.1.20, 2.7.1.74
   ATP + Adenosine ⇌ ADP + AMP + H+  (cytosol)
   Genes: 1601_._15_._peg_._334

39. 1-(5-Phosphoribosyl)-5-amino-4-carboxyimidazole:L-aspartate ligase (ADP-forming) (rxn03147_c), EC 6.3.2.6
   ATP + L-Aspartate + 5'-Phosphoribosyl-4-carboxy-5-aminoimidazole → ADP + Phosphate + H+ + SAICAR  (cytosol)
   Genes: 1601_._15_._peg_._819 or 1601_._15_._peg_._824

40. ADPribose ribophosphohydrolase (rxn00775_c), EC 3.6.1.-, 3.6.1.13, 3.6.1.21
   H2O + ADPribose → AMP + 2 H+ + ribose-5-phosphate  (cytosol)
   Genes: 1601_._15_._peg_._98

41. 2'-Deoxyadenosine 5'-diphosphate:oxidized-thioredoxin 2'-oxidoreductase (rxn05231_c), EC 1.17.4.1
   ADP + trdrd → H2O + dADP + trdox  (cytosol)
   Genes: 1601_._15_._peg_._1413 and 1601_._15_._peg_._1414 and 1601_._15_._peg_._1415

42. ATP:dAMP phosphotransferase (rxn01127_c), EC 2.7.4.11, 2.7.4.3
   ATP + H+ + dAMP ⇌ ADP + dADP  (cytosol)
   Genes: 1601_._15_._peg_._1576

43. ATP:GTP 3'-diphosphotransferase (rxn00303_c), EC 2.7.6.5
   ATP + GTP ⇌ AMP + 2 H+ + Guanosine 5'-triphosphate,3'-diphosphate  (cytosol)
   Genes: 1601_._15_._peg_._1620 or 1601_._15_._peg_._1737

44. ATP diphosphate-lyase (cyclizing; 3',5'-cyclic-AMP-forming) (rxn00065_c), EC 4.6.1.1
   ATP → PPi + H+ + cAMP  (cytosol)
   Genes: 1601_._15_._peg_._1024 or 1601_._15_._peg_._1024

45. 2'-Deoxyguanosine 5'-diphosphate:oxidized-thioredoxin 2'-oxidoreductase (rxn05233_c), EC 1.17.4.1
   GDP + trdrd → H2O + dGDP + trdox  (cytosol)
   Genes: 1601_._15_._peg_._1413 and 1601_._15_._peg_._1414 and 1601_._15_._peg_._1415

46. ATP:(d)GMP phosphotransferase (rxn01509_c), EC 2.7.4.12, 2.7.4.8
   ATP + H+ + dGMP ⇌ ADP + dGDP  (cytosol)
   Genes: 1601_._15_._peg_._1707 or 1601_._15_._peg_._1707

47. 5-Hydroxyisourate amidohydrolase (rxn04453_c), EC 3.5.2.17
   H2O + 5-Hydroxyisourate → H+ + 5-Hydroxy-2-oxo-4-ureido-2,5-dihydro-1H-imidazole-5-carboxylate  (cytosol)
   Genes: 1601_._15_._peg_._2043

48. rxn04457 (rxn04457_c)
   5-Hydroxy-2-oxo-4-ureido-2,5-dihydro-1H-imidazole-5-carboxylate → CO2 + (R)-Allantoin  (cytosol)

49. 2'-Deoxyadenosine 5'-triphosphate:oxydized-thioredoxin 2'-oxidoreductase (rxn05232_c), EC 1.17.4.2
   ATP + trdrd → H2O + dATP + trdox  (cytosol)
   Genes: 1601_._15_._peg_._1747

50. 2'-Deoxyguanosine 5'-monophosphate phosphohydrolase (rxn01445_c), EC 3.1.3.5
   H2O + dGMP → Phosphate + Deoxyguanosine  (cytosol)
   Genes: 1601_._15_._peg_._577

51. ATP:deoxyguanosine 5'-phosphotransferase (rxn01444_c), EC 2.7.1.113
   ATP + Deoxyguanosine ⇌ ADP + H+ + dGMP  (cytosol)
   Genes: ((1601_._15_._peg_._1766 or 1601_._15_._peg_._809) and (1601_._15_._peg_._1766 or 1601_._15_._peg_._809)) or (1601_._15_._peg_._1766 or 1601_._15_._peg_._809)

52. ATP:deoxyadenosine 5'-phosphotransferase (rxn01508_c), EC 2.7.1.76
   ATP + Deoxyadenosine ⇌ ADP + H+ + dAMP  (cytosol)
   Genes: (1601_._15_._peg_._1766 or 1601_._15_._peg_._809) and (1601_._15_._peg_._1766 or 1601_._15_._peg_._809)

53. 2'-Deoxyadenosine 5'-monophosphate phosphohydrolase (rxn01507_c), EC 3.1.3.5
   H2O + dAMP → Phosphate + Deoxyadenosine  (cytosol)
   Genes: 1601_._15_._peg_._577